Path2Models BMID000000140795: Atrazine degradation
Organism: Pseudomonas mendocina (strain ymp)
8 reactions and 11 genes.
The model assigns no subsystems; reactions are grouped by the KEGG pathway of their KEGG reaction, so a group may be only a fragment of its pathway. Arrows are two-way because the pipeline did not curate directions.

- 2 H(+) + urea + H2O ⇌ CO(2) + 2 NH4(+) in the intracellular. Urea amidohydrolase (EC 3.5.1.5), encoded by Pmen_0692 or Pmen_0693 or Pmen_0695 or MetaCyc_GHR6_693_MONOMER or MetaCyc_GHR6_694_MONOMER or MetaCyc_GHR6_696_MONOMER.
- 3 H(+) + urea-1-carboxylate + H2O ⇌ 2 CO(2) + 2 NH4(+) in the intracellular. urea-1-carboxylate amidohydrolase (EC 3.5.1.54), encoded by Pmen_0704 or MetaCyc_GHR6_3439_MONOMER.
- H(+) + H2O + 4-amino-6-(ethylamino)-1,3,5-triazin-2-ol ⇌ NH4(+) + N-ethylammelide in the intracellular. Deisopropylhydroxyatrazine aminohydrolase (EC 3.5.99.-), no gene assigned.
- H2O + 4-amino-6-chloro-1,3,5-triazin-2-ol ⇌ 2 H(+) + ammelide + Cl(-) in the intracellular. 4-(ethylamino)-2-hydroxy-6-(isopropylamino)-1,3,5-triazine ethylaminohydrolase (EC 3.5.99.3), encoded by Pmen_3705.
- H2O + deisopropylatrazine ⇌ H(+) + Cl(-) + 4-amino-6-(ethylamino)-1,3,5-triazin-2-ol in the intracellular. R05572 (EC 3.8.1.-), encoded by MetaCyc_GHR6_1870_MONOMER.
- H2O + atrazine ⇌ H(+) + 4-ethylamino-6-isopropylamino-1,3,5-triazin-2-ol + Cl(-) in the intracellular. Atrazine chlorohydrolase (EC 3.8.1.8), encoded by MetaCyc_GHR6_3768_MONOMER.
- H(+) + 4-ethylamino-6-isopropylamino-1,3,5-triazin-2-ol + H2O ⇌ N-isopropylammelide + ethylamine in the intracellular. 4-(Ethylamino)-2-hydroxy-6-(isopropylamino)-1,3,5-triazine ethylaminohydrolase (EC 3.5.99.3), encoded by Pmen_3705 or MetaCyc_GHR6_3768_MONOMER.
- H(+) + N-isopropylammelide + H2O ⇌ cyanuric acid + isopropylaminium in the intracellular. N-Isopropylammelide isopropylaminohydrolase (EC 3.5.99.4), no gene assigned.